Nucleotides in Shewanella oneidensis MR-1
Subsystem of sone (cdanielmachado/carveme), a genome-scale metabolic model of Shewanella oneidensis MR-1. It holds 3 reactions and 3 genes.
The model file names no subsystems; reactions are grouped by the subsystem or pathway that their identifiers have in BiGG, VMH, KEGG or MetaCyc, so a group may be only a fragment of its pathway.

1. Adenylate kinase (CPK1)
   CMP + CTP <=> 2 CDP  (cytosol)
   Genes: SO2018

2. Adenylate kinase (CYTK2_1)
   CTP + DCMP <=> CDP + DCDP  (cytosol)
   Genes: SO2018

3. Sulfate adenylyltransferase (SADT), EC 2.7.7.4
   ATP + H+ + Sulfate => Adenosine 5'-phosphosulfate + Diphosphate  (cytosol)
   Genes: SO3726 and SO3727